One subsystem of Generated from BioCyc Pathway/Genome Database (bernardnguyen/RetSynth), a genome-scale metabolic model of an organism or community that the file does not name: 4 reactions and 1 gene.

reaction | equation | compartment | EC | gene rule | PMID
RXN-14995 | 5-phospho-alpha-D-ribose 1,2-cyclic phosphate + H2O => D-ribofuranose 2,5-bisphosphate + H+ | CCO-CYTOSOL | 3.1.4.57 | Elen_0235 | -
RXN-14996-CPD-15894/WATER//CPD-15318/Pi.30. | D-ribofuranose 2,5-bisphosphate + H2O => alpha-D-ribose 5-phosphate + phosphate | CCO-CYTOSOL | 3.1.4.57 | Elen_0235 | -
RXN-14996-CPD-15894/WATER//CPD-16551/Pi.30. | D-ribofuranose 2,5-bisphosphate + H2O => beta-D-ribose 5-phosphate + phosphate | CCO-CYTOSOL | 3.1.4.57 | Elen_0235 | -
RXN-14996 | H2O + D-ribofuranose 2,5-bisphosphate => D-ribofuranose 5-phosphate + phosphate | CCO-CYTOSOL | 3.1.4.57 | Elen_0235 | -

Subsystem: methylphosphonate degradation II